Citric acid cycle in Enterococcus faecalis TUSoD Ef11
Subsystem of AGORA2 Enterococcus faecalis TUSoD Ef11, a genome-scale metabolic model of Enterococcus faecalis TUSoD Ef11, version 2.01. It holds 5 reactions and 7 genes.

1. Citrate Lyase (CITL), EC 4.1.3.6
   Citrate => Acetate + Oxaloacetate  (cytosol)
   Genes: HMPREF0347_RS22065 or HMPREF0347_RS22070 or HMPREF0347_RS22060

2. Malate Dehydrogenase (MDH), EC 1.1.1.299, 1.1.1.37
   L-malate + NAD+ <=> H+ + NADH + Oxaloacetate  (cytosol)
   Genes: 553209.3.1850_38.peg

3. ITP oxaloacetate carboxy lyase adding ITP phosphoenolpyruvate forming, irreversible (OAACLi)
   ITP(3-) + Oxaloacetate => CO2 + IDP(3-) + Phosphoenolpyruvate  (cytosol)
   Genes: WP_002365039.1 or HMPREF0347_RS12515

4. fumarate reductase (FRD7), EC 1.3.99.1
   Fumarate + Ubiquinol-8 => Ubiquinone-8 + Succinate  (cytosol)

5. succinate dehydrogenase (SUCD1), EC 1.3.5.2
   FAD + Succinate <=> FADH2 + Fumarate  (cytosol)
   Genes: HMPREF0347_RS12970